EMBL GEMs Parapedobacter koreensis Jip14: Murein Recycling
Organism: Parapedobacter koreensis Jip14
24 reactions and 13 genes.
The model file names no subsystems; reactions are grouped by the subsystem or pathway that their identifiers have in BiGG, VMH, KEGG or MetaCyc, so a group may be only a fragment of its pathway.

- H2O + Two disacharide linked murein units, pentapeptide crosslinked tetrapeptide (A2pm->D-ala) (middle of chain) → Two linked disacharide pentapeptide and tetrapeptide murein units (uncrosslinked, middle of chain) in the periplasm. Murein D,D-endopeptidase (murein5px4p) (periplasm), encoded by WP_090607476.1.
- H2O + Three disacharide linked murein units (tetrapeptide crosslinked tetrapeptide (A2pm->D-ala) & tetrapeptide corsslinked tetrapeptide (A2pm->D-ala)) (middle of chain) → Three disacharide linked murein units (tetrapeptide crosslinked tetrapeptide (A2pm->D-ala), one uncrosslinked tetrapaptide) (middle of chain) in the periplasm. Murein D,D-endopeptidase (murein4px4px4p) (periplasm), encoded by WP_090607476.1.
- Three disacharide linked murein units (tetrapeptide crosslinked tetrapeptide (A2pm->D-ala), one uncrosslinked tetrapaptide) (middle of chain) → N-Acetyl-D-glucosamine(anhydrous)N-Acetylmuramyl-tetrapeptide + Two disacharide linked murein units, tetrapeptide corsslinked tetrapeptide (A2pm->D-ala) (middle of chain) in the periplasm. Murein lytic transglycosylase (murein4px4p4p) (periplasm), encoded by WP_090607018.1.
- N-Acetyl-D-glucosamine(anhydrous)N-Acetylmuramyl-tetrapeptide [periplasm] + H+ [periplasm] → N-Acetyl-D-glucosamine(anhydrous)N-Acetylmuramyl-tetrapeptide [cytosol] + H+ [cytosol]. GlcNAc-anhMurNAc tetrapeptide transport in via proton symport (periplasm), no gene assigned.
- N-Acetyl-D-glucosamine(anhydrous)N-Acetylmuramyl-tetrapeptide + H2O → L-alanine-D-glutamate-meso-2,6-diaminoheptanedioate-D-alanine + N-Acetyl-D-glucosamine(anhydrous)N-Acetylmuramic acid in the cytosol. N-Acetyl-D-glucosamine(anhydrous)N-Acetylmuramyl-tetrapeptide amidase, encoded by WP_090605386.1 or WP_090608409.1.
- L-alanine-D-glutamate-meso-2,6-diaminoheptanedioate-D-alanine + H2O → L-alanine-D-glutamate-meso-2,6-diaminoheptanedioate + D-Alanine in the cytosol. Tetrapeptide L,D-carboxypeptidase, encoded by WP_090607539.1.
- L-alanine-D-glutamate-meso-2,6-diaminoheptanedioate + ATP + UDP-N-acetylmuramate → ADP + H+ + Phosphate + UDP-N-acetylmuramoyl-L-alanyl-D-gamma-glutamyl-meso-2,6-diaminopimelate in the cytosol. UDP-N-acetylmuramate:L-alanyl-gamma-D-glutamyl-meso-diaminopimelate ligase, encoded by WP_090603195.1.
- L-alanine-D-glutamate-meso-2,6-diaminoheptanedioate-D-alanine + ATP + UDP-N-acetylmuramate → ADP + H+ + Phosphate + UDP-N-acetylmuramoyl-L-alanyl-D-gamma-glutamyl-meso-2,6-diaminopimelate-D-alanine in the cytosol. UDP-N-acetylmuramate:L-alanyl-gamma-D-glutamyl-meso-diaminopimelate-D-alanine ligase, encoded by WP_090603195.1.
- H2O + UDP-N-acetylmuramoyl-L-alanyl-D-gamma-glutamyl-meso-2,6-diaminopimelate-D-alanine → D-Alanine + UDP-N-acetylmuramoyl-L-alanyl-D-gamma-glutamyl-meso-2,6-diaminopimelate in the cytosol. UDP-N-acetylmuramoyl-L-alanyl-D-gamma-glutamyl-meso-2,6-diaminopimelate-D-alanine L,D-carboxypeptidase, encoded by WP_090607539.1.
- N-Acetyl-D-glucosamine(anhydrous)N-Acetylmuramic acid + H2O → N-Acetyl-D-glucosamine + 1,6-anhydrous-N-Acetylmuramate in the cytosol. N-Acetyl-D-glucosamine(anhydrous)N-Acetylmuramyl beta -1,4-N-acetylglucosaminidase, no gene assigned.
- N-Acetyl-D-glucosamine + ATP → N-Acetyl-D-glucosamine 6-phosphate + ADP + H+ in the cytosol. N-acetylglucosamine kinase (EC 2.7.1.59), no gene assigned.
- 1,6-anhydrous-N-Acetylmuramate + ATP + H2O → N-acetylmuramate 6-phosphate + ADP + H+ in the cytosol. 1,6-anhydrous-N-Acetylmuramate kinase, encoded by WP_090606888.1.
- N-Acetyl-D-glucosamine(anhydrous)N-Acetylmuramyl-tetrapeptide + H2O → D-Alanine + N-Acetyl-D-glucosamine(anhydrous)N-Acetylmuramyl-tripeptide in the cytosol. N-Acetyl-D-glucosamine(anhydrous)N-Acetylmuramyl-tetrapeptide L,D-carboxypeptidase, encoded by WP_090607539.1.
- N-Acetyl-D-glucosamine(anhydrous)N-Acetylmuramyl-tripeptide + H2O → L-alanine-D-glutamate-meso-2,6-diaminoheptanedioate + N-Acetyl-D-glucosamine(anhydrous)N-Acetylmuramic acid in the cytosol. N-Acetyl-D-glucosamine(anhydrous)N-Acetylmuramyl-tripeptide amidase, encoded by WP_090605386.1 or WP_090608409.1.
- N-Acetyl-D-glucosamine(anhydrous)N-Acetylmuramyl-tetrapeptide + H2O → N-Acetyl-D-glucosamine + 1,6-anhydrous-N-Acetylmuramyl-tetrapeptide in the cytosol. N-Acetyl-D-glucosamine(anhydrous)N-Acetylmuramyl-tetrapeptide beta -1,4-N-acetylglucosaminidase, no gene assigned.
- 1,6-anhydrous-N-Acetylmuramyl-tetrapeptide + H2O → L-alanine-D-glutamate-meso-2,6-diaminoheptanedioate-D-alanine + 1,6-anhydrous-N-Acetylmuramate in the cytosol. Anhydrous-N-Acetylmuramyl-tetrapeptide amidase, encoded by WP_090605386.1 or WP_090608409.1.
- 1,6-anhydrous-N-Acetylmuramyl-tetrapeptide + H2O → D-Alanine + 1,6-anhydrous-N-Acetylmuramyl-tripeptide in the cytosol. Anhydrous-N-Acetylmuramyl-tetrapeptide L,D-carboxypeptidase, encoded by WP_090607539.1.
- 1,6-anhydrous-N-Acetylmuramyl-tripeptide + H2O → L-alanine-D-glutamate-meso-2,6-diaminoheptanedioate + 1,6-anhydrous-N-Acetylmuramate in the cytosol. Anhydrous-N-Acetylmuramyl-tripeptide amidase, encoded by WP_090605386.1 or WP_090608409.1.
- H2O + Two disacharide linked murein units, tetrapeptide corsslinked tetrapeptide (A2pm->D-ala) (middle of chain) → Two linked disacharide tetrapeptide murein units (uncrosslinked, middle of chain) in the periplasm. Murein D,D-endopeptidase (murein4px4p) (periplasm), encoded by WP_090607476.1.
- Two linked disacharide tetrapeptide murein units (uncrosslinked, middle of chain) → 2 N-Acetyl-D-glucosamine(anhydrous)N-Acetylmuramyl-tetrapeptide in the periplasm. Murein lytic transglycosylase (murein4p4p) (periplasm), encoded by WP_090607018.1.
- H2O + Two disacharide linked murein units, pentapeptide corsslinked tripeptide (A2pm->A2pm) (middle of chain) → Two linked disacharide pentapeptide and tripeptide murein units (uncrosslinked, middle of chain) in the periplasm. Murein L,D-endopeptidase (murein5px3p) (periplasm), encoded by WP_090601904.1 or WP_090602523.1 or WP_090603118.1 or WP_090605618.1 or WP_090606966.1 or WP_090608887.1.
- Two linked disacharide tetrapeptide and tripeptide murein units (uncrosslinked, middle of chain) → N-Acetyl-D-glucosamine(anhydrous)N-Acetylmuramyl-tripeptide + N-Acetyl-D-glucosamine(anhydrous)N-Acetylmuramyl-tetrapeptide in the periplasm. Murein lytic transglycosylase (murein4p3p) (periplasm), encoded by WP_090607018.1.
- N-Acetyl-D-glucosamine(anhydrous)N-Acetylmuramyl-tripeptide [periplasm] + H+ [periplasm] → N-Acetyl-D-glucosamine(anhydrous)N-Acetylmuramyl-tripeptide [cytosol] + H+ [cytosol]. GlcNAc-anhMurNAc tripeptide transport in via proton symport (periplasm), no gene assigned.
- Two linked disacharide tripeptide murein units (uncrosslinked, middle of chain) → 2 N-Acetyl-D-glucosamine(anhydrous)N-Acetylmuramyl-tripeptide in the periplasm. Murein lytic transglycosylase (murein3p3p) (periplasm), encoded by WP_090607018.1.

Genes: WP_090607539.1, WP_090605386.1, WP_090608409.1, WP_090606888.1, WP_090607476.1, WP_090601904.1, WP_090602523.1, WP_090603118.1, WP_090605618.1, WP_090606966.1, WP_090608887.1, WP_090607018.1, WP_090603195.1